Butanoate metabolism in Francisella tularensis subsp. tularensis (strain SCHU S4 / Schu 4)
Subsystem of Path2Models BMID000000140393, a genome-scale metabolic model of Francisella tularensis subsp. tularensis (strain SCHU S4 / Schu 4). It holds 11 reactions and 12 genes.
The model assigns no subsystems; reactions are grouped by the KEGG pathway of their KEGG reaction, so a group may be only a fragment of its pathway. Arrows are two-way because the pipeline did not curate directions.

1. (S)-3-Hydroxybutanoyl-CoA:NAD+ oxidoreductase, EC 1.1.1.157, 1.1.1.211, 1.1.1.35
   H(+) + NADH(2-) + acetoacetyl-CoA(4-) <=> (S)-3-hydroxybutanoyl-CoA(4-) + NAD(+)  (intracellular)
   Genes: FTT_1530

2. (S)-3-Hydroxybutanoyl-CoA:NADP+ oxidoreductase, EC 1.1.1.157, 1.1.1.35
   H(+) + acetoacetyl-CoA(4-) + NADPH <=> (S)-3-hydroxybutanoyl-CoA(4-) + NADP(+)  (intracellular)
   Genes: FTT_1530

3. R03545, EC 1.1.1.-
   H(+) + butanal + NADPH <=> butan-1-ol + NADP(+)  (intracellular)
   Genes: FTT_1230

4. R03544, EC 1.1.1.-
   H(+) + NADH(2-) + butanal <=> butan-1-ol + NAD(+)  (intracellular)
   Genes: FTT_1230

5. Butanoyl-CoA:(acceptor) 2,3-oxidoreductase, EC 1.3.1.44, 1.3.8.1, 1.3.99.2
   H(+) + NADH(2-) + crotonoyl-CoA(4-) <=> butanoyl-CoA + NAD(+)  (intracellular)
   Genes: FTT_1529

6. Butanoyl-CoA:oxygen 2-oxidoreductase, EC 1.3.3.6, 1.3.8.1, 1.3.8.7, 1.3.99.-, 1.3.99.2, 1.3.99.3
   H(+) + crotonoyl-CoA(4-) + FADH2 <=> H(+) + butanoyl-CoA + FAD  (intracellular)
   Genes: FTT_1529

7. L-glutamate 1-carboxy-lyase (4-aminobutanoate-forming), EC 4.1.1.15, 4.1.1.19
   H(+) + L-glutamate <=> CO(2) + 4-aminobutanoate  (intracellular)
   Genes: FTT_1722c

8. pyruvate:pyruvate acetaldehydetransferase (decarboxylating), EC 2.2.1.6, 4.1.3.18
   H(+) + 2 pyruvate <=> CO(2) + 2-acetyllactate  (intracellular)
   Genes: FTT_0642

9. pyruvate:ferredoxin 2-oxidoreductase (CoA-acetylating), EC 1.2.7.-, 1.2.7.1
   H(+) + CO(2) + reduced ferredoxin + acetyl-CoA(4-) <=> CoA + oxidized ferredoxin + pyruvate  (intracellular)
   Genes: FTT_1483c or FTT_1484c or FTT_1485c

10. Acetyl-CoA:formate C-acetyltransferase, EC 1.97.1.4, 2.3.1.54
   CoA + pyruvate <=> acetyl-CoA(4-) + formate  (intracellular)
   Genes: FTT_1483c or FTT_1484c or FTT_1485c

11. Succinate:ubiquinone oxidoreductase, EC 1.3.5.1
   succinate(2-) + Ubiquinone <=> Ubiquinol + fumarate(2-)  (intracellular)
   Genes: FTT_0072 or FTT_0073 or FTT_0074 or FTT_0075